One subsystem of Path2Models BMID000000140700, a genome-scale metabolic model of Burkholderia pseudomallei (strain K96243): 12 reactions and 23 genes.
The model assigns no subsystems; reactions are grouped by the KEGG pathway of their KEGG reaction, so a group may be only a fragment of its pathway. Arrows are two-way because the pipeline did not curate directions.

1. glycine oxidase, EC 1.4.3.19
   2-iminoacetate <-> glycine  (intracellular)
   Genes: BPSL3154

2. L-cysteine:[ThiI] sulfurtransferase, EC 2.8.1.7
   L-cysteine zwitterion + [Enzyme]-cysteine <-> L-alanine zwitterion + [Enzyme]-S-sulfanylcysteine  (intracellular)
   Genes: BPSL2289 or BPSL2372 or BPSS1341 or BPSS2121

3. ATP:4-methyl-5-(2-hydroxyethyl)-thiazole 2-phosphotransferase, EC 2.7.1.50
   H(+) + ADP + 4-methyl-5-(2-phosphonatooxyethyl)thiazole(2-) <-> ATP + 5-(2-hydroxyethyl)-4-methylthiazole  (intracellular)
   Genes: BPSS1135 or MetaCyc_GJNI_4698_MONOMER

4. Thiamin:beta 2-methyl-4-aminopyrimidine-5-methenyltransferase, EC 2.5.1.2
   1-[(4-amino-2-methylpyrimidin-5-yl)methyl]pyridinium + 5-(2-hydroxyethyl)-4-methylthiazole <-> pyridine + Thiamine  (intracellular)
   Genes: BPSS1103

5. ATP:4-amino-2-methyl-5-phosphomethylpyrimidine phosphotransferase, EC 2.7.4.7
   2-Methyl-4-amino-5-hydroxymethylpyrimidine diphosphate + ADP <-> ATP + 4-amino-2-methyl-5-phosphonatomethylpyrimidine(2-)  (intracellular)
   Genes: BPSL2181 or BPSL2696 or BPSS1104 or MetaCyc_GJNI_4666_MONOMER or MetaCyc_GJNI_2227_MONOMER

6. ATP:4-amino-5-hydroxymethyl-2-methylpyrimidine 5-phosphotransferase, EC 2.7.1.49
   H(+) + ADP + 4-amino-2-methyl-5-phosphonatomethylpyrimidine(2-) <-> ATP + 4-amino-5-hydroxymethyl-2-methylpyrimidine  (intracellular)
   Genes: BPSL2181 or BPSL2696 or BPSS1104 or MetaCyc_GJNI_2227_MONOMER

7. R03472
   4-amino-5-hydroxymethyl-2-methylpyrimidine <-> 5-amino-1-(5-phosphonato-D-ribosyl)imidazol-3-ium  (intracellular)
   Genes: BPSL1290

8. 2-methyl-4-amino-5-hydroxymethylpyrimidine-diphosphate:4-methyl-5-(2-phosphoethyl)-thiazole 2-methyl-4-aminopyridine-5-methenyltransferase, EC 2.5.1.3
   H(+) + 2-Methyl-4-amino-5-hydroxymethylpyrimidine diphosphate + 4-methyl-5-(2-phosphonatooxyethyl)thiazole(2-) <-> diphosphate(3-) + thiamine(1+) monophosphate(2-)  (intracellular)
   Genes: BPSL3151 or BPSS1216 or BPSS1796 or MetaCyc_GJNI_4778_MONOMER or MetaCyc_GJNI_3235_MONOMER

9. ATP:thiamin-phosphate phosphotransferase, EC 2.7.4.16
   ATP + thiamine(1+) monophosphate(2-) <-> ADP + Thiamine diphosphate  (intracellular)
   Genes: BPSL2960 or MetaCyc_GJNI_3037_MONOMER

10. Thiamin diphosphate phosphohydrolase, EC 3.6.1.15
   H2O + Thiamine diphosphate <-> H(+) + thiamine(1+) monophosphate(2-) + phosphate  (intracellular)
   Genes: BPSL2960

11. 1-Deoxy-D-xylulose-5-phosphate pyruvate-lyase (carboxylating), EC 2.2.1.7
   H(+) + pyruvate + D-glyceraldehyde 3-phosphate <-> CO(2) + 1-deoxy-D-xylulose 5-phosphate(2-)  (intracellular)
   Genes: BPSS1762 or MetaCyc_GJNI_5335_MONOMER

12. 2-(2-carboxy-4-methylthiazol-5-yl)ethyl phosphate isomerase, EC 5.3.99.10
   2-(2-carboxy-4-methylthiazol-5-yl)ethyl phosphate <-> (R,Z)- 2-(2-carboxy-4-methylthiazol-5(2H)-ylidene)ethyl phosphate  (intracellular)

Subsystem: Thiamine metabolism